Reactions with no subsystem in Burkholderia mallei (strain NCTC 10247) (part 5 of 6)
Subsystem of Path2Models BMID000000140227, a genome-scale metabolic model of Burkholderia mallei (strain NCTC 10247). It holds 864 reactions and 669 genes.

560. MNXR21372_i, EC 2.4.1.-
   H(+) + ω, mono-trans,octa-cis-decaprenyl diphosphate + a peptidoglycan dimer (mycobacteria) <-> 2 N-acetylglucosamine--N-acetylmuramyl-(pentapeptide) pyrophosphoryl-decaprenol  (intracellular)

561. MNXR21181_i
   4 H2O + 2 a peptidoglycan dimer (mycobacteria) <-> H(+) + a peptidoglycan with L,D cross-links (mycobacteria) + 4 D-alanine zwitterion + ω, mono-trans,octa-cis-decaprenyl diphosphate  (intracellular)

562. MNXR19855_i, EC 3.4.17.13
   D-alanine zwitterion + N-Acetyl-D-glucosaminyl-N-acetylmuramoyl-L-Ala-D-glutamyl-6-carboxy-L-lysine <-> N-Acetyl-D-glucosaminyl-N-acetylmuramoyl-L-Ala-D-glutamyl-6-carboxy-L-lysyl-D-alanine + H2O  (intracellular)
   Genes: MetaCyc_GH97_1281_MONOMER

563. MNXR26737_i, EC 3.4.17.13
   H2O + L-alanyl-gamma-D-glutamyl-meso-diaminopimelate-D-alanine <-> L-alanyl-gamma-D-glutamyl-meso-diaminopimelate + D-alanine zwitterion  (intracellular)
   Genes: MetaCyc_GH97_1281_MONOMER

564. MNXR49238_i, EC 1.4.5.-
   NH4(+) + pyruvate + an electron-transfer-related quinol <-> D-alanine zwitterion + H2O + an electron-transfer-related quinone  (intracellular)

565. MNXR49244_i, EC 1.1.5.-
   pyruvate + an electron-transfer-related quinol <-> an electron-transfer-related quinone + (R)-lactate  (intracellular)

566. MNXR49865_i, EC 1.1.5.3
   glycerone phosphate + an electron-transfer-related quinol <-> an electron-transfer-related quinone + sn-glycerol 3-phosphate(2-)  (intracellular)
   Genes: MetaCyc_GH97_2444_MONOMER

567. MNXR62325_i, EC 1.4.5.1
   H2O + an electron-transfer-related quinone + a D-amino acid <-> NH4(+) + a 2-oxocarboxylate + an electron-transfer-related quinol  (intracellular)
   Genes: MetaCyc_GH97_5725_MONOMER or MetaCyc_GH97_1210_MONOMER

568. D-amino-acid:(acceptor) oxidoreductase (deaminating) (MNXR60369_i), EC 1.4.99.1
   H2O + a D-amino acid + an oxidized electron acceptor <-> H(+) + NH4(+) + AH2 + a 2-oxocarboxylate  (intracellular)
   Genes: MetaCyc_GH97_5725_MONOMER or MetaCyc_GH97_1210_MONOMER or MetaCyc_GH97_222_MONOMER
   KEGG R07166

569. AMP,sulfite:acceptor oxidoreductase (adenosine-5'-phosphosulfate-forming) (MNXR56711_i), EC 1.8.99.2
   2 H(+) + AMP + HSO(3)(-) + an oxidized electron acceptor <-> AH2 + adenosine 5'-phosphosulfate  (intracellular)
   Genes: MetaCyc_GH97_1653_MONOMER
   KEGG R00860

570. MNXR62000_i
   pyruvate + AH2 <-> (S)-lactate + an oxidized electron acceptor  (intracellular)
   Genes: MetaCyc_GH97_4408_MONOMER

571. D-Sorbitol:(acceptor) 1-oxidoreductase (MNXR59278_i), EC 1.1.99.21
   AH2 + L-sorbopyranose <-> D-glucitol + an oxidized electron acceptor  (intracellular)
   Genes: MetaCyc_GH97_76_MONOMER
   KEGG R01697

572. MNXR24226_i
   H(+) + NH4(+) <-> NH4(+)  (intracellular)

573. MNXR21397_i, EC 6.3.1.-
   H(+) + diphosphate(3-) + N-acetylmuramoyl-L-alanyl-D-isoglutaminyl-N-(β-D-asparaginyl)-L-lysyl-D-alanyl-D-alanine-diphosphoundecaprenyl-N-acetylglucosamine + AMP <-> N-acetylmuramoyl-L-alanyl-D-isoglutaminyl-N-(β-D-asparatyl)-L-lysyl-D-alanyl-D-alanine-diphosphoundecaprenyl-N-acetylglucosamine + NH4(+) + ATP  (intracellular)
   Genes: MetaCyc_GH97_846_MONOMER or MetaCyc_GH97_2437_MONOMER

574. Cyanate aminohydrolase (MNXR1328_i), EC 4.2.1.104
   H(+) + 2 CO(2) + NH4(+) <-> 3 H(+) + isocyanic acid + bicarbonate  (intracellular)
   Genes: MetaCyc_GH97_3307_MONOMER
   KEGG R10079

575. RXN-14033
   alpha-aminobutyric acid + H2O <-> 2-oxobutanoate + NH4(+) + 2 H(+)  (intracellular)
   Genes: MetaCyc_GH97_4523_MONOMER

576. MNXR55516_i, EC 1.1.5.3, 1.1.99.5
   Ubiquinone-8 + sn-glycerol 3-phosphate(2-) <-> ubiquinol-8 + glycerone phosphate  (intracellular)
   Genes: MetaCyc_GH97_2444_MONOMER

577. Phosphoenolpyruvate:glycerone phosphotransferase (MNXR1539_i), EC 2.7.1.121
   pyruvate + glycerone phosphate <-> glycerone + phosphoenolpyruvate  (intracellular)
   Genes: MetaCyc_GH97_5590_MONOMER
   KEGG R01012

578. MNXR61613_i, EC 2.7.3.9
   pyruvate + 3'-phospho-L-histidine <-> a [protein]-L-histidine + phosphoenolpyruvate  (intracellular)
   Genes: MetaCyc_GH97_2865_MONOMER or MetaCyc_GH97_2824_MONOMER

579. MNXR62005_i, EC 2.7.1.69
   3'-phospho-L-histidine + alpha-lactose <-> lactose 6-phosphate + a [protein]-L-histidine  (intracellular)
   Genes: MetaCyc_GH97_2822_MONOMER or MetaCyc_GH97_2864_MONOMER

580. MNXR61950_i, EC 2.7.1.69
   H2O + a [protein]-L-histidine + D-fructofuranose 1-phosphate(2-) <-> keto-D-fructose + 3'-phospho-L-histidine  (intracellular)
   Genes: MetaCyc_GH97_2822_MONOMER or MetaCyc_GH97_2864_MONOMER

581. MNXR37417_i, EC 2.7.1.4
   H(+) + ADP + beta-D-fructofuranose 6-phosphate(2-) <-> keto-D-fructose + ATP  (intracellular)
   Genes: MetaCyc_GH97_2242_MONOMER

582. MNXR61610_i, EC 2.7.1.69
   sucrose + 3'-phospho-L-histidine <-> a [protein]-L-histidine + sugar phosphate  (intracellular)
   Genes: MetaCyc_GH97_2822_MONOMER or MetaCyc_GH97_2864_MONOMER

583. MNXR19579_i, EC 2.7.13.3
   H(+) + a protein N-phospho-L-histidine + ADP <-> ATP + a [protein]-L-histidine  (intracellular)
   Genes: MetaCyc_GH97_4634_MONOMER

584. RXN-13805
   hexadecanedioyl-CoA: C37H60N7O19P3S + sn-glycerol 3-phosphate(2-) <-> CoA + 1-C16:0-DCA-2-LPA: C19H35O9P  (intracellular)
   Genes: MetaCyc_GH97_121_MONOMER or MetaCyc_GH97_1795_MONOMER

585. MNXR63856_i
   sn-glycerol 1-phosphate(2-) + a diacylglycerol prolipoprotein <-> a prolipoprotein + sn-glycerol 3-phosphate(2-)  (intracellular)
   Genes: MetaCyc_GH97_1637_MONOMER

586. MNXR61799_i, EC 3.4.23.36
   a prolipoprotein + H2O <-> a cleaved lipoprotein signal peptide + lipoprotein  (intracellular)
   Genes: MetaCyc_GH97_2104_MONOMER

587. MNXR62358_i, EC 3.4.16.4
   H(+) + a peptidoglycan with D,D cross-link (E. faecium) + 4 D-alanine zwitterion + Undecaprenyl diphosphate <-> 2 a peptidoglycan dimer (E. faeciums) + 3 H2O  (intracellular)
   Genes: MetaCyc_GH97_4771_MONOMER or MetaCyc_GH97_1542_MONOMER or MetaCyc_GH97_3139_MONOMER or MetaCyc_GH97_3178_MONOMER or MetaCyc_GH97_50_MONOMER

588. MNXR62357_i, EC 2.4.1.129
   H(+) + a peptidoglycan dimer (E. faeciums) + Undecaprenyl diphosphate <-> 2 N-acetylmuramoyl-L-alanyl-D-isoglutaminyl-N-(β-D-asparaginyl)-L-lysyl-D-alanyl-D-alanine-diphosphoundecaprenyl-N-acetylglucosamine  (intracellular)
   Genes: MetaCyc_GH97_3212_MONOMER

589. MNXR62348_i, EC 3.4.16.4
   a peptidoglycan dimer (meso-diaminopimelate containing) + 2 H2O <-> a peptidoglycan with D,D cross-links (meso-diaminopimelate containing) + 2 D-alanine zwitterion + Undecaprenyl diphosphate  (intracellular)
   Genes: MetaCyc_GH97_4771_MONOMER or MetaCyc_GH97_1542_MONOMER or MetaCyc_GH97_3139_MONOMER or MetaCyc_GH97_3178_MONOMER or MetaCyc_GH97_50_MONOMER

590. MNXR62278_i, EC 3.4.16.4
   H(+) + a peptidoglycan with D,D cross-link (S. aureus) + 4 D-alanine zwitterion + Undecaprenyl diphosphate <-> 2 a peptidoglycan dimer (S. aureus) + 3 H2O  (intracellular)
   Genes: MetaCyc_GH97_4771_MONOMER or MetaCyc_GH97_1542_MONOMER or MetaCyc_GH97_3139_MONOMER or MetaCyc_GH97_3178_MONOMER or MetaCyc_GH97_50_MONOMER

591. MNXR62347_i, EC 2.4.1.129
   H(+) + a peptidoglycan dimer (S. aureus) + Undecaprenyl diphosphate <-> 2 undecaprenyldiphospho-N-acetyl-(N-acetylglucosaminyl)muramoyl-L-alanyl-D-isoglutaminyl-(glycyl)5-L-lysyl-D-alanyl-D-alanine  (intracellular)
   Genes: MetaCyc_GH97_3212_MONOMER

592. MNXR19851_i, EC 3.4.16.4
   D-alanine zwitterion + a N-acetylglucosamine--N-acetylmuramyl-(tetrapeptide) pyrophosphoryl-undecaprenol <-> a lipid II + H2O  (intracellular)
   Genes: MetaCyc_GH97_4771_MONOMER or MetaCyc_GH97_1542_MONOMER or MetaCyc_GH97_3139_MONOMER or MetaCyc_GH97_3178_MONOMER or MetaCyc_GH97_50_MONOMER

593. MNXR61525_i, EC 2.4.1.129
   undecaprenyldiphosphonato-N-acetyl-(N-acetylglucosaminyl)muramoyl-L-alanyl-gamma-D-glutamyl-L-lysyl-D-alanyl-D-alanine + peptidoglycan <-> peptidoglycan + Undecaprenyl diphosphate  (intracellular)
   Genes: MetaCyc_GH97_3212_MONOMER

594. MNXR61806_i, EC 3.4.24.32, 3.5.1.28
   H2O + peptidoglycan <-> N-acetylmuramate + a peptide  (intracellular)
   Genes: MetaCyc_GH97_1015_MONOMER or MetaCyc_GH97_3332_MONOMER

595. MNXR61747_i, EC 3.4.11.5
   L-proline + a peptide <-> a L-prolyl peptide + H2O  (intracellular)
   Genes: MetaCyc_GH97_5667_MONOMER

596. MNXR61745_i, EC 3.4.11.19
   H2O + a protein with N-terminal D-amino acid <-> a peptide + a D-amino acid  (intracellular)
   Genes: MetaCyc_GH97_5362_MONOMER

597. MNXR61805_i, EC 3.4.24.3, 3.4.24.7
   a peptide <-> a collagen  (intracellular)
   Genes: MetaCyc_GH97_5255_MONOMER

598. MNXR61754_i, EC 3.4.14.11
   H2O + protein polypeptide chain <-> a peptide + dipeptide  (intracellular)
   Genes: MetaCyc_GH97_5079_MONOMER

599. MNXR63920_i, EC 2.4.1.129
   H(+) + a peptidoglycan dimer (meso-diaminopimelate containing) + Undecaprenyl diphosphate <-> 2 N-acetylmuramoyl-L-alanyl-D-glutamyl-meso-2,6-diaminopimelyl-D-alanyl-D-alanine-diphosphoundecaprenyl-N-acetylglucosamine  (intracellular)
   Genes: MetaCyc_GH97_3278_MONOMER or MetaCyc_GH97_3212_MONOMER

600. MNXR62355_i, EC 2.4.1.129
   H(+) + a peptidoglycan dimer (tetrapeptide) + Undecaprenyl diphosphate <-> 2 N-acetylmuramoyl-L-alanyl-D-isoglutaminyl-N-(β-D-asparaginyl)-L-lysyl-D-alanine-diphosphoundecaprenyl-N-acetylglucosamine  (intracellular)
   Genes: MetaCyc_GH97_3212_MONOMER

601. MNXR22261_i, EC 1.4.3.19
   H(+) + 2-iminoacetate + hydrogen peroxide <-> glycine + dioxygen  (intracellular)
   Genes: MetaCyc_GH97_2771_MONOMER

602. MNXR19409_i, EC 2.3.2.15
   a poly γ-glutamylcysteine-glycine + glycine <-> a poly γ-glutamylcysteine-glycine + glutathione  (intracellular)
   Genes: MetaCyc_GH97_1304_MONOMER

603. MNXR20437_i, EC 2.5.1.18
   glutathione + RX <-> HX + a glutathione-toxin conjugate  (intracellular)
   Genes: MetaCyc_GH97_3555_MONOMER or MetaCyc_GH97_5100_MONOMER or MetaCyc_GH97_906_MONOMER or MetaCyc_GH97_1722_MONOMER or MetaCyc_GH97_2514_MONOMER or MetaCyc_GH97_2515_MONOMER or MetaCyc_GH97_2533_MONOMER or MetaCyc_GH97_3661_MONOMER

604. MNXR62674_i, EC 1.8.4.9
   3 H(+) + selenous acid + AMP + glutathione disulfide(2-) <-> 2 H(+) + adenosine 5'-phosphoselenate + 2 glutathione  (intracellular)

605. S-(2-Hydroxyacyl)glutathione hydrolase (MNXR59599_i), EC 3.1.2.6
   H2O + S-(2-hydroxyacyl)glutathione <-> glutathione + 2-hydroxy carboxylate  (intracellular)
   Genes: MetaCyc_GH97_557_MONOMER
   KEGG R04090

606. MNXR23659_i, EC 2.3.2.2
   hypoglycin A + glutathione <-> hypoglycin B + L-cysteinylglycine  (intracellular)
   Genes: MetaCyc_GH97_2448_MONOMER or MetaCyc_GH97_2797_MONOMER or MetaCyc_GH97_4854_MONOMER

607. MNXR20655_i, EC 1.8.4.-
   2 glutathione + an oxidized glutaredoxin <-> glutathione disulfide(2-) + a reduced glutaredoxin  (intracellular)

608. MNXR24028_i, EC 1.20.4.1
   H2O + arsenite(1-) + an oxidized glutaredoxin <-> a reduced glutaredoxin + arsenate(2-)  (intracellular)
   Genes: MetaCyc_GH97_5401_MONOMER or MetaCyc_GH97_5921_MONOMER

609. MNXR63160_i, EC 3.4.11.2
   H2O + 4-hydroxy-2-nonenal-[Cys-Gly] conjugate <-> glycine + 4-hydroxy-2-nonenal-[L-Cys] conjugate  (intracellular)
   Genes: MetaCyc_GH97_161_MONOMER

610. MNXR36124_i, EC 3.4.11.2
   S-alkyl-L-cysteine + glycine <-> a [Cys-Gly]-S-conjugate + H2O  (intracellular)
   Genes: MetaCyc_GH97_161_MONOMER

611. MNXR37809_i, EC 1.13.11.11, 1.13.11.52
   2 H(+) + dioxygen + L-tryptophan zwitterion <-> N-formylkynurenine  (intracellular)
   Genes: MetaCyc_GH97_98_MONOMER

612. 2'-Deoxyribonucleoside triphosphate:oxydized-thioredoxin 2'-oxidoreductase (MNXR7456_i), EC 1.17.4.2
   thioredoxin + ribonucleoside triphosphate <-> thioredoxin disulfide + H2O + 2'-deoxyribonucleoside triphosphate  (intracellular)
   Genes: MetaCyc_GH97_1691_MONOMER
   KEGG R04315

613. MNXR64198_i
   thioredoxin <-> thioredoxin disulfide + 2 e(-)  (intracellular)

614. 2'-Deoxyribonucleoside diphosphate:oxidized-thioredoxin 2'-oxidoreductase (MNXR7457_i), EC 1.17.4.1
   thioredoxin + ribonucleoside diphosphate <-> thioredoxin disulfide + H2O + 2'-deoxyribonucleoside diphosphate  (intracellular)
   Genes: MetaCyc_GH97_3259_MONOMER or MetaCyc_GH97_3260_MONOMER
   KEGG R04294

615. MNXR63596_i, EC 1.8.4.11
   thioredoxin + a protein-L-methionine-(S)-S-oxide <-> thioredoxin disulfide + H2O + L-methionine zwitterion  (intracellular)
   Genes: MetaCyc_GH97_103_MONOMER

616. MNXR20781_i, EC 1.97.1.-
   S-adenosyl-L-methionine + an inactive ribonucleoside triphosphate reductase <-> an active ribonucleoside triphosphate reductase + 5'-deoxyadenosine + L-methionine zwitterion  (intracellular)
   Genes: MetaCyc_GH97_1693_MONOMER

617. MNXR61474_i, EC 1.8.4.12
   thioredoxin + a protein-L-methionine-(R)-S-oxide <-> thioredoxin disulfide + H2O + L-methionine zwitterion  (intracellular)
   Genes: MetaCyc_GH97_1203_MONOMER

618. L-methionine:thioredoxin-disulfide S-oxidoreductase [L-methionine (R)-S-oxide-forming] (MNXR3501_i), EC 1.8.4.14
   thioredoxin + L-methionine (R)-S-oxide zwitterion <-> thioredoxin disulfide + H2O + L-methionine zwitterion  (intracellular)
   Genes: MetaCyc_GH97_1203_MONOMER
   KEGG R07608

619. MNXR61487_i, EC 2.1.1.63
   a DNA containing 6-O-methylguanine + peptidyl-cysteine <-> DNA (without 6-O-methylguanine) + a protein-S-methyl-L-cysteine  (intracellular)
   Genes: MetaCyc_GH97_117_MONOMER or MetaCyc_GH97_2291_MONOMER or MetaCyc_GH97_2314_MONOMER

620. RXN66-480
   phytenate: C20H37O2 + ATP + CoA <-> phytenoyl-CoA: C41H68N7O17P3S + AMP + diphosphate(3-)  (intracellular)
   Genes: MetaCyc_GH97_1032_MONOMER or MetaCyc_GH97_3018_MONOMER

621. RXN66-484
   pristanate + CoA + ATP <-> pristanoyl-CoA + diphosphate(3-) + AMP  (intracellular)

622. MNXR22341_i, EC 6.2.1.3
   diphosphate(3-) + AMP + 3-[(3aS,4S,7aS)-7a-methyl-1,5-dioxo-octahydro-1H-inden-4-yl]propanoyl-CoA <-> CoA + ATP + 9,17-dioxo-1,2,3,4,10,19-hexanorandrostan-5-oate  (intracellular)
   Genes: MetaCyc_GH97_1032_MONOMER or MetaCyc_GH97_3018_MONOMER

623. MNXR62670_i, EC 6.2.1.3
   2 H(+) + 3-oxocholest-4-en-26-oate + CoA + ATP <-> diphosphate(3-) + AMP + 3-oxocholest-4-en-26-oyl-CoA  (intracellular)
   Genes: MetaCyc_GH97_1032_MONOMER or MetaCyc_GH97_3018_MONOMER

624. MNXR23630_i, EC 2.7.7.66
   diphosphate(3-) + a malonate decarboxylase holo-[acyl-carrier-protein] <-> a malonate decarboxylase apo-[acyl-carrier protein] + 2'-(5''-triphosphoribosyl)-3'-dephospho-CoA  (intracellular)
   Genes: MetaCyc_GH97_542_MONOMER

625. MNXR61616_i, EC 2.7.7.61
   2 H(+) + a citrate lyase apo-[acyl-carrier protein] + 2'-(5''-triphosphoribosyl)-3'-dephospho-CoA <-> diphosphate(3-) + a citrate lyase holo-[acyl-carrier protein]  (intracellular)

626. diphosphate phosphohydrolase (MNXR4373_i), EC 3.6.1.1
   H(+) + 2 phosphate <-> diphosphate(3-) + H2O  (intracellular)
   Genes: MetaCyc_GH97_1582_MONOMER
   KEGG R00004

627. GTP:GTP guanylyltransferase (MNXR8828_i), EC 2.7.7.65
   2 diphosphate(3-) + c-di-GMP(2-) <-> 2 GTP  (intracellular)
   Genes: MetaCyc_GH97_3651_MONOMER or MetaCyc_GH97_5912_MONOMER or MetaCyc_GH97_507_MONOMER
   KEGG R08057

628. MNXR24870_i, EC 2.7.7.59
   diphosphate(3-) + a uridylylated PII protein <-> a PII protein + UTP (3-)  (intracellular)
   Genes: MetaCyc_GH97_1328_MONOMER

629. MNXR63932_i, EC 2.7.7.41
   H(+) + a 1,2-diacylglycerol-3-phosphate + CTP(3-) <-> diphosphate(3-) + a CDP-2,3,4-saturated-diacylglycerol  (intracellular)
   Genes: MetaCyc_GH97_1320_MONOMER

630. MNXR3900_i, EC 3.6.1.-
   H2O + dATP <-> H(+) + diphosphate(3-) + dAMP  (intracellular)
   Genes: MetaCyc_GH97_2398_MONOMER

631. MNXR20784_i, EC 6.3.4.5
   H(+) + canavaninosuccinate + diphosphate(3-) + AMP <-> O-ureidohomoserine + ATP + L-aspartate(1-)  (intracellular)
   Genes: MetaCyc_GH97_2215_MONOMER

632. MNXR20434_i, EC 2.7.7.42
   ATP + a glutamine synthase <-> diphosphate(3-) + adenylyl-glutamine synthase  (intracellular)
   Genes: MetaCyc_GH97_2206_MONOMER

633. MNXR62071_i, EC 2.7.7.19
   ATP + messenger RNA <-> diphosphate(3-) + messenger RNA  (intracellular)
   Genes: MetaCyc_GH97_2190_MONOMER

634. MNXR63935_i, EC 2.5.1.75
   Dimethylallyl diphosphate + polynucleotide <-> diphosphate(3-) + a tRNA containing N6-dimethylallyladenosine  (intracellular)
   Genes: MetaCyc_GH97_2184_MONOMER

635. MNXR14612_i, EC 2.7.7.48, 2.7.7.6
   diphosphate(3-) + RNA <-> RNA + ribonucleoside triphosphate  (intracellular)
   Genes: MetaCyc_GH97_395_MONOMER or MetaCyc_GH97_1953_MONOMER or MetaCyc_GH97_2932_MONOMER or MetaCyc_GH97_3453_MONOMER or MetaCyc_GH97_3454_MONOMER or MetaCyc_GH97_3488_MONOMER

636. MNXR61660_i, EC 3.1.27.1, 3.1.27.5
   RNA + H2O <-> a 3' phosphooligonucleotide + nucleoside 3'-phosphate  (intracellular)
   Genes: MetaCyc_GH97_351_MONOMER

637. MNXR61663_i, EC 3.1.27.3, 3.1.27.4
   RNA + H2O <-> a 3' phosphooligonucleotide + a 3'-phosphomononucleotide  (intracellular)
   Genes: MetaCyc_GH97_3296_MONOMER

638. Nucleoside-2',3'-cyclic-phosphate 3'-nucleotidohydrolase (MNXR56468_i), EC 3.1.4.16
   H2O + a nucleoside 2',3'-cyclic phosphate <-> H(+) + nucleoside 3'-phosphate  (intracellular)
   Genes: MetaCyc_GH97_3188_MONOMER
   KEGG R03423

639. MNXR17217_i, EC 2.7.7.56, 2.7.7.8
   RNA + ribonucleoside diphosphate <-> RNA + phosphate  (intracellular)
   Genes: MetaCyc_GH97_408_MONOMER or MetaCyc_GH97_1956_MONOMER

640. ATP:nucleoside-diphosphate phosphotransferase (MNXR8314_i), EC 2.7.4.6
   H(+) + ATP + ribonucleoside diphosphate <-> ribonucleoside triphosphate + ADP  (intracellular)
   Genes: MetaCyc_GH97_1107_MONOMER
   KEGG R00331

641. MNXR24844_i, EC 2.7.7.72
   ATP + a tRNA precursor + 2 CTP(3-) <-> 3 diphosphate(3-) + a tRNA containing a 3' CCA end  (intracellular)
   Genes: MetaCyc_GH97_3347_MONOMER

642. MNXR63945_i, EC 3.1.7.2
   H(+) + diphosphate(3-) + GTP <-> H(+) + guanosine 3'-diphosphate 5'-triphosphate + H2O  (intracellular)
   Genes: MetaCyc_GH97_1952_MONOMER

643. MNXR63196_i, EC 6.3.4.19
   2 H(+) + diphosphate(3-) + AMP + a [tRNAIle2]-2-lysidine34 <-> a [tRNAIle2]-cytidine34 + ATP + L-lysinium(1+)  (intracellular)
   Genes: MetaCyc_GH97_1424_MONOMER

644. geranylgeranyl-diphosphate:geranylgeranyl-diphosphate geranylgeranyltransferase (MNXR60567_i), EC 2.5.1.-, 2.5.1.99
   2 Geranylgeranyl diphosphate <-> 2 diphosphate(3-) + all-trans-phytoene  (intracellular)
   Genes: MetaCyc_GH97_5625_MONOMER or MetaCyc_GH97_1245_MONOMER
   KEGG R07916

645. MNXR62927_i, EC 2.5.1.32
   2 trans,trans,cis-Geranylgeranyl diphosphate <-> 2 diphosphate(3-) + 15-cis-phytoene  (intracellular)
   Genes: MetaCyc_GH97_5625_MONOMER or MetaCyc_GH97_1245_MONOMER

646. ATP:3'-dephospho-CoA 5-triphosphoribosyltransferase (MNXR55961_i), EC 2.7.8.25
   adenine + 2'-(5''-triphosphoribosyl)-3'-dephospho-CoA <-> ATP + 3'-dephospho-CoA(2-)  (intracellular)
   Genes: MetaCyc_GH97_543_MONOMER
   KEGG R09675

647. MNXR9219_i, EC 2.1.1.196
   2 H(+) + S-adenosyl-L-methionine + cobalt-precorrin-7 <-> CO(2) + S-adenosyl-L-homocysteine + cobalt-precorrin-8x  (intracellular)
   Genes: MetaCyc_GH97_895_MONOMER

648. MNXR37818_i
   cobalt-precorrin-8x <-> cobyrinate  (intracellular)
   Genes: MetaCyc_GH97_892_MONOMER

649. MNXR24845_i, EC 2.1.1.33
   S-adenosyl-L-homocysteine + N7-methylguanine46 in tRNA <-> guanine46 in tRNA + S-adenosyl-L-methionine  (intracellular)
   Genes: MetaCyc_GH97_2028_MONOMER

650. MNXR17541_i, EC 2.1.1.-
   H(+) + S-adenosyl-L-homocysteine + cobalt-precorrin-7 <-> S-adenosyl-L-methionine + cobalt-precorrin-6B  (intracellular)
   Genes: MetaCyc_GH97_895_MONOMER

651. MNXR1262_i
   H(+) + cobalt-precorrin-6A + NADPH <-> cobalt-precorrin-6B + NADP(+)  (intracellular)

652. MNXR62742_i, EC 1.1.1.100
   H(+) + NADPH + a 3-oxo-docosapentaenoyl [acp] <-> NADP(+) + 3R-hydroxy-docosapentaenoyl [acp]  (intracellular)
   Genes: MetaCyc_GH97_4471_MONOMER

653. MNXR23876_i, EC 1.3.1.39
   H(+) + NADPH + a trans dodec-2-enoyl-[acp] <-> NADP(+) + a dodecanoyl-[acp]  (intracellular)
   Genes: MetaCyc_GH97_922_MONOMER or MetaCyc_GH97_1201_MONOMER or MetaCyc_GH97_3008_MONOMER or MetaCyc_GH97_4999_MONOMER

654. MNXR23866_i, EC 1.3.1.39
   H(+) + NADPH + a trans hex-2-enoyl-[acp] <-> NADP(+) + a hexanoyl-[acp]  (intracellular)

655. MNXR3146_i, EC 1.1.1.86
   H(+) + (S)-2-hydroxy-2-ethyl-3-oxobutanoate + NADPH <-> (2R,3R)-2,3-dihydroxy-3-methylpentanoate + NADP(+)  (intracellular)
   Genes: MetaCyc_GH97_398_MONOMER

656. MNXR62989_i, EC 1.1.1.100
   H(+) + NADPH + 3-oxo-docosapentaenoyl-CoA <-> NADP(+) + 3-hydroxy-docosapentaenoyl-CoA  (intracellular)
   Genes: MetaCyc_GH97_4471_MONOMER or MetaCyc_GH97_1584_MONOMER or MetaCyc_GH97_1792_MONOMER

657. MNXR21506_i, EC 1.1.1.100
   H(+) + a 3-oxo-glutaryl-[acp] methyl ester + NADPH <-> a 3R-hydroxyglutaryl-[acp] methyl ester + NADP(+)  (intracellular)
   Genes: MetaCyc_GH97_4471_MONOMER or MetaCyc_GH97_1584_MONOMER or MetaCyc_GH97_1792_MONOMER

658. MNXR21507_i, EC 4.2.1.59
   a 3R-hydroxyglutaryl-[acp] methyl ester <-> an enoylglutaryl-[acp] methyl ester + H2O  (intracellular)

659. MNXR23888_i, EC 1.1.1.100
   H(+) + a 3-oxo-petroslinoyl-[acp] + NADPH <-> a (R)-3-hydroxypetroselinoyl-[acp] + NADP(+)  (intracellular)
   Genes: MetaCyc_GH97_4471_MONOMER

660. MNXR23889_i, EC 4.2.1.-
   a petrosel-2-enoyl-[acp] + H2O <-> a (R)-3-hydroxypetroselinoyl-[acp]  (intracellular)

661. MNXR64059_i, EC 1.1.1.100
   H(+) + a cis,cis-delta19,37-3-oxo-C56:2-[acp] + NADPH <-> a cis,cis-delta19,37-3-hydroxy-C56:2-[acp] + NADP(+)  (intracellular)
   Genes: MetaCyc_GH97_4471_MONOMER or MetaCyc_GH97_1584_MONOMER or MetaCyc_GH97_1792_MONOMER

662. MNXR64065_i, EC 1.1.1.100
   H(+) + a cis,cis-delta15,27-3-oxo-C46:2-[acp] + NADPH <-> a cis,cis-delta15,27-3-hydroxyC46:2-[acp] + NADP(+)  (intracellular)
   Genes: MetaCyc_GH97_4471_MONOMER or MetaCyc_GH97_1584_MONOMER or MetaCyc_GH97_1792_MONOMER

663. MNXR64073_i, EC 1.1.1.100
   H(+) + a cis,cis-delta9,27-3-oxo-C46:2-[acp] + NADPH <-> a cis,cis-delta9,27-3-hydroxyC46:2-[acp] + NADP(+)  (intracellular)
   Genes: MetaCyc_GH97_4471_MONOMER or MetaCyc_GH97_1584_MONOMER or MetaCyc_GH97_1792_MONOMER

664. MNXR64011_i, EC 1.1.1.100
   H(+) + a cis,cis-delta13,31-3-oxo-C50:2-[acp] + NADPH <-> a cis,cis-delta13,31-3-hydroxy C50:2-[acp] + NADP(+)  (intracellular)
   Genes: MetaCyc_GH97_4471_MONOMER or MetaCyc_GH97_1584_MONOMER or MetaCyc_GH97_1792_MONOMER

665. MNXR24442_i, EC 1.1.1.100
   NADPH + a 3-oxo-behenoyl-[acp] <-> NADP(+) + a (R)-3-hydroxybehenoyl-[acp]  (intracellular)
   Genes: MetaCyc_GH97_4471_MONOMER or MetaCyc_GH97_1584_MONOMER or MetaCyc_GH97_1792_MONOMER

666. MNXR24505_i, EC 4.2.1.-
   H2O + a trans-docos-2-enoyl-[acp] <-> a (R)-3-hydroxybehenoyl-[acp]  (intracellular)

667. MNXR64037_i, EC 1.1.1.100
   H(+) + a cis,cis-delta9,21-3-oxo-C40:2-[acp] + NADPH <-> a cis,cis-delta9,21-3-hydroxyC40:2-[acp] + NADP(+)  (intracellular)
   Genes: MetaCyc_GH97_4471_MONOMER or MetaCyc_GH97_1584_MONOMER or MetaCyc_GH97_1792_MONOMER

668. MNXR64025_i, EC 1.1.1.100
   H(+) + a cis,cis-delta17,35-3-oxo-C54:2-[acp] + NADPH <-> a cis,cis-delta17,35-3-hydroxyC54:2-[acp] + NADP(+)  (intracellular)
   Genes: MetaCyc_GH97_4471_MONOMER or MetaCyc_GH97_1584_MONOMER or MetaCyc_GH97_1792_MONOMER

669. MNXR64058_i, EC 1.1.1.100
   H(+) + a cis,cis-delta5,17-3-oxo-C36:2-[acp] + NADPH <-> a cis,cis-delta5,17-3-hydroxyC36:2[acp] + NADP(+)  (intracellular)
   Genes: MetaCyc_GH97_4471_MONOMER or MetaCyc_GH97_1584_MONOMER or MetaCyc_GH97_1792_MONOMER

670. MNXR64075_i, EC 1.1.1.100
   H(+) + a cis,cis-delta11,23-3-oxo-C42:2-[acp] + NADPH <-> a cis,cis-delta11,23-3-hydroxyC42:2-[acp] + NADP(+)  (intracellular)
   Genes: MetaCyc_GH97_4471_MONOMER or MetaCyc_GH97_1584_MONOMER or MetaCyc_GH97_1792_MONOMER

671. MNXR62733_i, EC 1.1.1.100
   H(+) + NADPH + 3-oxo-eicosatrienoyl-CoA <-> NADP(+) + 3-hydroxy-eicosatrienoyl-CoA  (intracellular)
   Genes: MetaCyc_GH97_4471_MONOMER or MetaCyc_GH97_1584_MONOMER or MetaCyc_GH97_1792_MONOMER

672. MNXR20969_i, EC 1.1.1.100
   H(+) + a 3-oxo-cis-Δ9-hexadecenoyl-[acp] + NADPH <-> a 3R-hydroxy cis Δ9-hexadecenoyl-[acp] + NADP(+)  (intracellular)
   Genes: MetaCyc_GH97_4471_MONOMER

673. MNXR20970_i, EC 4.2.1.59
   a 3R-hydroxy cis Δ9-hexadecenoyl-[acp] <-> a trans-Δ3-cis-Δ9-hexadecenoyl-[acp] + H2O  (intracellular)

674. MNXR64056_i, EC 1.1.1.100
   H(+) + a cis,cis-delta7,25-3-oxo-C44:2-[acp] + NADPH <-> a cis,cis-delta7,25-3-hydroxyC44:2-[acp] + NADP(+)  (intracellular)
   Genes: MetaCyc_GH97_4471_MONOMER or MetaCyc_GH97_1584_MONOMER or MetaCyc_GH97_1792_MONOMER

675. MNXR64017_i, EC 1.1.1.100
   H(+) + a cis,cis-delta15,33-3-oxo-C52:2-[acp] + NADPH <-> a cis,cis-delta15,33-3-hydroxy C52:2-[acp] + NADP(+)  (intracellular)
   Genes: MetaCyc_GH97_4471_MONOMER or MetaCyc_GH97_1584_MONOMER or MetaCyc_GH97_1792_MONOMER

676. MNXR64024_i, EC 1.1.1.100
   H(+) + a cis,cis-delta5,23-3-oxo-C42:2-[acp] + NADPH <-> a cis,cis-delta5,23-3-hydroxyC42:2-[acp] + NADP(+)  (intracellular)
   Genes: MetaCyc_GH97_4471_MONOMER or MetaCyc_GH97_1584_MONOMER or MetaCyc_GH97_1792_MONOMER

677. MNXR64091_i, EC 1.1.1.100
   H(+) + a cis,cis-delta19,31-3-oxo-C50:2-[acp] + NADPH <-> a cis,cis-delta19,31-3-hydroxyC50:2-[acp] + NADP(+)  (intracellular)
   Genes: MetaCyc_GH97_4471_MONOMER or MetaCyc_GH97_1584_MONOMER or MetaCyc_GH97_1792_MONOMER

678. MNXR21510_i, EC 1.1.1.100
   H(+) + a 3-oxo-pimelyl-[acp] methyl ester + NADPH <-> a 3R-hydroxypimelyl-[acp] methyl ester + NADP(+)  (intracellular)
   Genes: MetaCyc_GH97_4471_MONOMER

679. MNXR21511_i, EC 4.2.1.59
   a 3R-hydroxypimelyl-[acp] methyl ester <-> an enoylpimelyl-[acp] methyl ester + H2O  (intracellular)

680. MNXR37815_i, EC 2.1.1.151
   H(+) + S-adenosyl-L-homocysteine + cobalt-precorrin-3 <-> S-adenosyl-L-methionine + cobalt-precorrin-2  (intracellular)
   Genes: MetaCyc_GH97_891_MONOMER

681. MNXR63613_i, EC 4.99.1.3
   4 H(+) + cobalt-precorrin-2 <-> precorrin-2(7-) + Co(2+)  (intracellular)
   Genes: MetaCyc_GH97_1649_MONOMER

682. MNXR5286_i, EC 2.1.1.107
   H(+) + 2 S-adenosyl-L-homocysteine + precorrin-2(7-) <-> 2 S-adenosyl-L-methionine + uroporphyrinogen III(8-)  (intracellular)
   Genes: MetaCyc_GH97_1588_MONOMER or MetaCyc_GH97_1650_MONOMER or MetaCyc_GH97_4783_MONOMER

683. MNXR35271_i, EC 2.1.1.64
   H(+) + S-adenosyl-L-homocysteine + ubiquinol-9 <-> S-adenosyl-L-methionine + 3-demethylubiquinol-9  (intracellular)
   Genes: MetaCyc_GH97_191_MONOMER

684. MNXR23718_i, EC 2.1.1.64
   H(+) + ubiquinol-7 + S-adenosyl-L-homocysteine <-> S-adenosyl-L-methionine + 3-demethylubiquinol-7  (intracellular)
   Genes: MetaCyc_GH97_191_MONOMER

685. MNXR1632_i, EC 2.1.1.64
   H(+) + S-adenosyl-L-homocysteine + ubiquinol-8 <-> S-adenosyl-L-methionine + 3-demethylubiquinol-8  (intracellular)
   Genes: MetaCyc_GH97_4753_MONOMER or MetaCyc_GH97_3113_MONOMER

686. MNXR13760_i, EC 2.1.1.64
   H(+) + S-adenosyl-L-homocysteine + ubiquinol-6 <-> S-adenosyl-L-methionine + 3-demethylubiquinol-6  (intracellular)
   Genes: MetaCyc_GH97_191_MONOMER

687. MNXR23725_i, EC 2.1.1.64
   H(+) + S-adenosyl-L-homocysteine + ubiquinol-10 <-> S-adenosyl-L-methionine + 3-demethylubiquinol-10  (intracellular)

688. S-Adenosyl-L-methionine:unsaturated-phospholipid methyltransferase (cyclizing) (MNXR19362_i), EC 2.1.1.79
   H(+) + S-adenosyl-L-homocysteine + a phospholipid cyclopropane fatty acid <-> a phospholipid olefinic fatty acid + S-adenosyl-L-methionine  (intracellular)
   Genes: MetaCyc_GH97_106_MONOMER
   KEGG R03411

689. Acetyl-CoA:kanamycin-B N6'-acetyltransferase (MNXR8067_i), EC 2.3.1.82
   H(+) + CoA + N(6')-acetylkanamycin B(4+) <-> acetyl-CoA(4-) + kanamycin B(5+)  (intracellular)
   Genes: MetaCyc_GH97_5588_MONOMER
   KEGG R01889

690. MNXR63950_i, EC 2.3.1.16, 2.3.1.n11
   CoA + 3-oxo-5,6-dehydrosuberyl-CoA <-> acetyl-CoA(4-) + 2,3-dehydroadipyl-CoA  (intracellular)
   Genes: MetaCyc_GH97_5421_MONOMER

691. MNXR63951_i, EC 4.2.1.17
   H2O + 2,3-dehydroadipyl-CoA <-> 3-hydroxyadipyl-CoA  (intracellular)
   Genes: MetaCyc_GH97_3681_MONOMER or MetaCyc_GH97_1199_MONOMER or MetaCyc_GH97_2800_MONOMER or MetaCyc_GH97_439_MONOMER or MetaCyc_GH97_772_MONOMER or MetaCyc_GH97_2404_MONOMER or MetaCyc_GH97_3199_MONOMER or MetaCyc_GH97_5129_MONOMER or MetaCyc_GH97_5321_MONOMER or MetaCyc_GH97_5419_MONOMER or MetaCyc_GH97_5422_MONOMER

692. Acetyl-CoA:N-hydroxyarylamine O-acetyltransferase (MNXR60760_i), EC 2.3.1.118
   CoA + N-acetoxyarylamine <-> an N-hydroxy-arylamine + acetyl-CoA(4-)  (intracellular)
   Genes: MetaCyc_GH97_4529_MONOMER
   KEGG R08386

693. MNXR38093_i, EC 2.3.1.191
   H(+) + UDP-2,3-bis(3-hydroxytetradecanoyl)-D-glucosamine(2-) + holo-[acyl-carrier protein] <-> UDP-3-O-[(3R)-3-hydroxytetradecanoyl]-D-glucosamine(1-) + an (3R)-3-hydroxymyristoyl-[acp]  (intracellular)
   Genes: MetaCyc_GH97_1314_MONOMER

694. MNXR23879_i, EC 4.2.1.59
   H2O + a trans tetradec-2-enoyl-[acp] <-> an (3R)-3-hydroxymyristoyl-[acp]  (intracellular)
   Genes: MetaCyc_GH97_1313_MONOMER

695. MNXR23192_i
   H(+) + HSO(3)(-) <-> HSO(3)(-)  (intracellular)

696. O3-Acetyl-L-serine acetate-lyase (adding hydrogen sulfide) (MNXR15376_i), EC 2.5.1.47
   2 H(+) + acetate + L-selenocysteine zwitterion <-> H(+) + O-acetyl-L-serine zwitterion + hydrogen selenide  (intracellular)
   Genes: MetaCyc_GH97_5680_MONOMER or MetaCyc_GH97_1392_MONOMER or MetaCyc_GH97_211_MONOMER
   KEGG R03601

697. MNXR62049_i, EC 1.9.6.1
   nitrite + ferricytochrome <-> nitrate + ferrocytochrome  (intracellular)
   Genes: MetaCyc_GH97_4776_MONOMER

698. MNXR62024_i, EC 1.3.8.-
   H(+) + isobutyryl-CoA + FAD <-> H(+) + FADH2 + methylacrylyl-CoA  (intracellular)
   Genes: MetaCyc_GH97_5131_MONOMER

699. MNXR62029_i, EC 4.2.1.17
   H2O + methylacrylyl-CoA <-> 3-hydroxy-2-methylpropanoyl-CoA(4-)  (intracellular)
   Genes: MetaCyc_GH97_3681_MONOMER or MetaCyc_GH97_1199_MONOMER or MetaCyc_GH97_2800_MONOMER or MetaCyc_GH97_439_MONOMER or MetaCyc_GH97_772_MONOMER or MetaCyc_GH97_2404_MONOMER or MetaCyc_GH97_3199_MONOMER or MetaCyc_GH97_5129_MONOMER or MetaCyc_GH97_5321_MONOMER or MetaCyc_GH97_5419_MONOMER or MetaCyc_GH97_5422_MONOMER

700. 3-Hydroxy-2-methylpropanoyl-CoA hydrolase (MNXR5724_i), EC 3.1.2.4
   H(+) + CoA + 3-hydroxy-2-isobutyrate <-> 3-hydroxy-2-methylpropanoyl-CoA(4-) + H2O  (intracellular)
   Genes: MetaCyc_GH97_772_MONOMER
   KEGG R03352

701. MNXR22800_i
   2 a biotinylated [BCCP monomer] <-> a biotinylated [BCCP dimer]  (intracellular)